A KEGG organism pathway
Organism: Vibrio cholerae O1 2012EL-2176 (Prokaryotes > Bacteria > other Gammaproteobacteria > Vibrio)
Genes are placed on KEGG's reference pathway by orthology. The organism may not use every step.

[Genes]
- secY (EN18_15915): preprotein translocase subunit SecY [K03076]
- EN18_18500: preprotein translocase subunit SecE [K03073]
- EN18_06145: preprotein translocase subunit SecG [K03075]
- secD (EN18_01835): preprotein translocase subunit SecD [K03072]
- secD (EN18_07100): preprotein translocase subunit SecD [K03072]
- EN18_01830: preprotein translocase subunit SecF [K03074]
- EN18_07105: preprotein translocase subunit SecF [K03074]
- yajC (EN18_07095): preprotein translocase subunit YajC [K03210]
- EN18_17525: membrane protein insertase [K03217]
- secA (EN18_15015): preprotein translocase subunit SecA [K03070; EC 7.4.2.8]
- EN18_16275: preprotein translocase subunit SecB [K03071]
- EN18_19800: signal recognition particle [K03106; EC 3.6.5.4]
- EN18_16840: cell division protein FtsY [K03110]
- EN18_01085: preprotein translocase subunit TatA [K03116]
- tatA (EN18_17105): preprotein translocase subunit SecA [K03116]
- EN18_17100: preprotein translocase subunit TatB [K03117]
- EN18_17095: twin-arginine protein translocation system subunit TatC [K03118]
- EN18_15350: signal peptidase [K03100; EC 3.4.21.89]
- EN18_06825: peptidase A8 [K03101; EC 3.4.23.36]

This pathway is Protein export - Vibrio cholerae O1 2012EL-2176.
KEGG pathway vcq03060
Class: Genetic Information Processing > Folding, sorting and degradation

The protein export is the active transport of proteins from the cytoplasm to the exterior of the cell, or to the periplasmic compartment in Gram-negative bacteria. The sec dependent pathway is the general protein export system that transports newly synthesized proteins into or across the cell membrane. The translocation channel is formed from a conserved trimeric membrane protein complex, called the Sec61/SecY complex. The twin-arginine translocation (Tat) pathway is another protein transport system that transports folded proteins in bacteria, archaea, and chloroplasts. Many Tat systems comprise three functionally different membrane proteins, TatA, TatB, and TatC, but TatA and TatE seem to have overlapping functions, with TatA having by far the more important role.
